Pathway: Amino sugar and nucleotide sugar metabolism - Nocardia farcinica NCTC11134
KEGG pathway nfr00520
Organism: Nocardia farcinica NCTC11134 (Prokaryotes > Bacteria > Actinomycetota > Nocardia)
The steps and any description are KEGG's general ones. This genome's genes are matched to them by orthology.
Only part of this genome's gene assignments is listed here.
Class: Metabolism > Glycan biosynthesis and metabolism

UDP-MurNAc biosynthesis, Fru-6P => UDP-MurNAc (module M00995, complete in this genome)
1) D-Fructose 6-phosphate => D-Glucosamine 6-phosphate. L-Glutamine + D-Fructose 6-phosphate <=> L-Glutamate + D-Glucosamine 6-phosphate (R00768, EC 2.6.1.16). Catalysed by glutamine---fructose-6-phosphate transaminase (isomerizing): glmS_2 (ERS450000_03238).
2) D-Glucosamine 6-phosphate <=> alpha-D-Glucosamine 1-phosphate. alpha-D-Glucosamine 1-phosphate <=> D-Glucosamine 6-phosphate (R02060, EC 5.4.2.10). Catalysed by phosphoglucosamine mutase: glmM (ERS450000_03247).
3) alpha-D-Glucosamine 1-phosphate => N-Acetyl-alpha-D-glucosamine 1-phosphate. Acetyl-CoA + alpha-D-Glucosamine 1-phosphate <=> CoA + N-Acetyl-alpha-D-glucosamine 1-phosphate (R05332, EC 2.3.1.157). Catalysed by bifunctional UDP-N-acetylglucosamine pyrophosphorylase / glucosamine-1-phosphate N-acetyltransferase: glmU (ERS450000_05031).
4) N-Acetyl-alpha-D-glucosamine 1-phosphate => UDP-N-acetyl-alpha-D-glucosamine. UTP + N-Acetyl-alpha-D-glucosamine 1-phosphate <=> Diphosphate + UDP-N-acetyl-alpha-D-glucosamine (R00416, EC 2.7.7.23). Catalysed by bifunctional UDP-N-acetylglucosamine pyrophosphorylase / glucosamine-1-phosphate N-acetyltransferase: glmU.
5) UDP-N-acetyl-alpha-D-glucosamine => UDP-N-acetyl-3-(1-carboxyvinyl)-D-glucosamine. Phosphoenolpyruvate + UDP-N-acetyl-alpha-D-glucosamine <=> UDP-N-acetyl-3-(1-carboxyvinyl)-D-glucosamine + Orthophosphate (R00660, EC 2.5.1.7). Catalysed by UDP-N-acetylglucosamine 1-carboxyvinyltransferase: murA (ERS450000_03042).
6) UDP-N-acetyl-3-(1-carboxyvinyl)-D-glucosamine => UDP-N-acetylmuramate. UDP-N-acetylmuramate + NAD+ <=> UDP-N-acetyl-3-(1-carboxyvinyl)-D-glucosamine + NADH + H+ (R03191, EC 1.3.1.98). Catalysed by UDP-N-acetylmuramate dehydrogenase: murB (ERS450000_04686). Alternatively: UDP-N-acetylmuramate + NADP+ <=> UDP-N-acetyl-3-(1-carboxyvinyl)-D-glucosamine + NADPH + H+ (R03192, EC 1.3.1.98). Catalysed by UDP-N-acetylmuramate dehydrogenase: murB.

UDP-Glc biosynthesis, Glc => UDP-Glc (module M00549, complete in this genome)
1) alpha-D-Glucose => alpha-D-Glucose 6-phosphate. ATP + alpha-D-Glucose <=> ADP + alpha-D-Glucose 6-phosphate (R01786, EC 2.7.1.2). Catalysed by glucokinase: glkA (ERS450000_02401), nanK (ERS450000_04693). Alternatively: Polyphosphate + alpha-D-Glucose <=> Polyphosphate + alpha-D-Glucose 6-phosphate (R02189, EC 2.7.1.63). Catalysed by polyphosphate glucokinase: ppgK (ERS450000_00142).
2) alpha-D-Glucose 6-phosphate <=> D-Glucose 1-phosphate. D-Glucose 1-phosphate <=> alpha-D-Glucose 6-phosphate (R00959, EC 5.4.2.2). Catalysed by phosphoglucomutase: pgm_1 (ERS450000_05479).
3) D-Glucose 1-phosphate <=> UDP-glucose. UTP + D-Glucose 1-phosphate <=> Diphosphate + UDP-glucose (R00289, EC 2.7.7.9). Catalysed by UTP--glucose-1-phosphate uridylyltransferase: gtaB_1 (ERS450000_02335), gtaB_2 (ERS450000_04951).

GDP-Man biosynthesis, Fru-6P => GDP-Man (module M01000, complete in this genome)
1) D-Fructose 6-phosphate <=> D-Mannose 6-phosphate. D-Mannose 6-phosphate <=> D-Fructose 6-phosphate (R00772, EC 5.3.1.8). Catalysed by mannose-6-phosphate isomerase: manA (ERS450000_05301).
2) D-Mannose 6-phosphate <=> D-Mannose 1-phosphate (R01818, EC 5.4.2.8). Catalysed by phosphomannomutase: ERS450000_03156, algC (ERS450000_05303).
3) D-Mannose 1-phosphate <=> GDP-mannose. GTP + D-Mannose 1-phosphate <=> Diphosphate + GDP-mannose (R00885, EC 2.7.7.13). Catalysed by mannose-1-phosphate guanylyltransferase: glgC_2 (ERS450000_05292).

UDP-Gal biosynthesis, Gal => UDP-Gal (module M00554, complete in this genome)
1) alpha-D-Galactose => alpha-D-Galactose 1-phosphate. ATP + alpha-D-Galactose <=> ADP + alpha-D-Galactose 1-phosphate (R01092, EC 2.7.1.6). Catalysed by galactokinase: galK (ERS450000_05426).
2) alpha-D-Galactose 1-phosphate <=> UDP-alpha-D-galactose. UDP-glucose + alpha-D-Galactose 1-phosphate <=> D-Glucose 1-phosphate + UDP-alpha-D-galactose (R00955, EC 2.7.7.12). Catalysed by UDPglucose--hexose-1-phosphate uridylyltransferase: galT (ERS450000_02946).

UDP-Galf biosynthesis, UDP-Glc => UDP-Galf (module M01004, complete in this genome)
1) UDP-glucose <=> UDP-alpha-D-galactose (R00291, EC 5.1.3.2). Catalysed by UDP-glucose 4-epimerase: galE_1 (ERS450000_00119), galE_5 (ERS450000_04709).
2) UDP-alpha-D-galactose <=> UDP-alpha-D-galactofuranose (R00505, EC 5.4.99.9). Catalysed by UDP-galactopyranose mutase: glf (ERS450000_04063).

Further reactions
- UDP-glucose => UDP-glucuronate. UDP-glucose + H2O + 2 NAD+ <=> UDP-glucuronate + 2 NADH + 2 H+ (R00286, EC 1.1.1.22). Catalysed by UDPglucose 6-dehydrogenase: ywqF (ERS450000_04443).
- Chitobiose => N-Acetyl-D-glucosamine. Chitobiose + H2O <=> 2 N-Acetyl-D-glucosamine (R00022, EC 3.2.1.52). Catalysed by beta-N-acetylhexosaminidase: ERS450000_04397.
- alpha-D-Glucose 6-phosphate <=> beta-D-Fructose 6-phosphate (R02740, EC 5.3.1.9). Catalysed by glucose-6-phosphate isomerase: pgi (ERS450000_04906).
- alpha-D-Glucose 6-phosphate <=> D-Fructose 6-phosphate (R13199, EC 5.3.1.9). Catalysed by glucose-6-phosphate isomerase: pgi.
- D-Glucose 1-phosphate <=> ADP-glucose. ATP + D-Glucose 1-phosphate <=> Diphosphate + ADP-glucose (R00948, EC 2.7.7.27). Catalysed by glucose-1-phosphate adenylyltransferase: glgC_1 (ERS450000_05203).
- D-Glucose 1-phosphate => dTDP-glucose. dTTP + D-Glucose 1-phosphate <=> Diphosphate + dTDP-glucose (R02328, EC 2.7.7.24). Catalysed by glucose-1-phosphate thymidylyltransferase: rmlA (ERS450000_04031).
- UDP-L-arabinose <=> UDP-L-arabinofuranose (R09009, EC 5.4.99.9). Catalysed by UDP-galactopyranose mutase: glf.

Modules complete in this genome
- UDP-Glc biosynthesis, Glc => UDP-Glc (M00549)
- UDP-Gal biosynthesis, Gal => UDP-Gal (M00554)
- UDP-GlcNAc biosynthesis, prokaryotes, Fru-6P => UDP-GlcNAc (M00909)
- UDP-MurNAc biosynthesis, Fru-6P => UDP-MurNAc (M00995)
- UDP-Galf biosynthesis, UDP-Glc => UDP-Galf (M01004)
- GDP-Man biosynthesis, Fru-6P => GDP-Man (M01000)
